glutamine biosynthesis III in Arabidopsis thaliana
Subsystem of ARA (lmarmiesse/TIMViz), a genome-scale metabolic model of Arabidopsis thaliana. It holds 9 reactions and 48 genes.

- pyruvate + ATP + pI → H+ + diphosphate + phosphoenolpyruvate + AMP in the cytosol. PYRUVATEORTHOPHOSPHATE-DIKINASE-RXN (EC 2.7.9.1), encoded by GQT-2600 or GQT-2599 or GQT-2598 or GQT-2597 or GQT-1246 or PPDK.
- bicarbonate + phosphoenolpyruvate → oxaloacetate + pI in the cytosol. PEPCARBOX-RXN (EC 4.1.1.31), encoded by PPC4 or GQT-2762 or GQT-2761 or GQT-2357 or PPC3 or PPC1 or PPC2 or PPC4 or GQT-2762 or GQT-2761 or GQT-2357 or PPC3 or PPC1 or PPC2.
- H2O + oxaloacetate + acetyl-CoA → H+ + CoA + citrate in the cytosol. CITSYN-RXN (EC 2.3.3.1), encoded by CSY1 or CSY5 or GQT-2323 or ATCS or CSY2 or CSY3 or CSY1 or CSY5 or GQT-2323 or ATCS or CSY2 or CSY3 or CSY1 or CSY5 or GQT-2323 or ATCS or CSY2 or CSY3 or CSY1 or CSY5 or GQT-2323 or ATCS or CSY2 or CSY3.
- citrate → cis-aconitate + H2O in the cytosol. ACONITATEDEHYDR-RXN (EC 4.2.1.3), encoded by ACO2 or ACO1 or GQT-152 or ACO3 or GQT-1114 or ACO2 or ACO1 or GQT-152 or ACO3 or GQT-1114 or ACO2 or ACO1 or GQT-152 or ACO3 or GQT-1114 or ACO2 or ACO1 or GQT-152 or ACO3 or GQT-1114.
- cis-aconitate + H2O → D-threo-isocitrate in the cytosol. ACONITATEHYDR-RXN (EC 4.2.1.3), encoded by ACO2 or ACO1 or GQT-152 or ACO3 or GQT-1114 or ACO2 or ACO1 or GQT-152 or ACO3 or GQT-1114 or ACO2 or ACO1 or GQT-152 or ACO3 or GQT-1114 or ACO2 or ACO1 or GQT-152 or ACO3 or GQT-1114.
- D-threo-isocitrate + NADP+ → NADPH + 2-oxoglutarate + CO2 in the cytosol. ISOCITDEH-RXN (EC 1.1.1.42), encoded by cICDH or AT5G14590 or ICDH.
- 2 H+ + L-glutamine + 2 Reduced-ferredoxins + 2-oxoglutarate → 2 Oxidized-ferredoxins + 2 L-glutamate in the cytosol. GLUTAMATE-SYNTHASE-FERREDOXIN-RXN (EC 1.4.7.1), encoded by GLU2 or GQT-2064 or GLU1 or GLU2 or GQT-2064 or GLU1 or GLU2 or GQT-2064 or GLU1 or GLU2 or GQT-2064 or GLU1.
- ammonia + L-glutamate + ATP → L-glutamine + ADP + pI in the cytosol. GLUTAMINESYN-RXN (EC 6.3.1.2), encoded by NodGS or GQT-2613 or GQT-2612 or GQT-853 or GQT-852 or GSR 1 or GSR2 or GLN1.3 or GLN1;4 or GS2 or GLN1;5 or NodGS or GQT-2613 or GQT-2612 or GQT-853 or GQT-852 or GSR 1 or GSR2 or GLN1.3 or GLN1;4 or GS2 or GLN1;5 or NodGS or GQT-2613 or GQT-2612 or GQT-853 or GQT-852 or GSR 1 or GSR2 or GLN1.3 or GLN1;4 or GS2 or GLN1;5 or NodGS or GQT-2613 or GQT-2612 or GQT-853 or GQT-852 or GSR 1 or GSR2 or GLN1.3 or GLN1;4 or GS2 or GLN1;5 or NodGS or GQT-2613 or GQT-2612 or GQT-853 or GQT-852 or GSR 1 or GSR2 or GLN1.3 or GLN1;4 or GS2 or GLN1;5 or NodGS or GQT-2613 or GQT-2612 or GQT-853 or GQT-852 or GSR 1 or GSR2 or GLN1.3 or GLN1;4 or GS2 or GLN1;5 or NodGS or GQT-2613 or GQT-2612 or GQT-853 or GQT-852 or GSR 1 or GSR2 or GLN1.3 or GLN1;4 or GS2 or GLN1;5.
- D-threo-isocitrate + NAD+ → 2-oxoglutarate + NADH + CO2 in the cytosol. ISOCITRATE-DEHYDROGENASE-NAD+-RXN (EC 1.1.1.41), encoded by IDH-IV or GQT-1494 or IDH-V or IDH2 or IDH-V or IDH-III or IDH1 or IDH-VI or IDH2 or IDH-IV or GQT-1494 or IDH-V or IDH2 or IDH-V or IDH-III or IDH1 or IDH-VI or IDH2 or IDH-IV or GQT-1494 or IDH-V or IDH2 or IDH-V or IDH-III or IDH1 or IDH-VI or IDH2.

Genes: ACO2, ACO1, GQT-152, ACO3, GQT-1114, cICDH, AT5G14590, ICDH, IDH-IV, GQT-1494, IDH-V, IDH2, IDH-III, IDH1, IDH-VI, GLU2, GQT-2064, GLU1, PPC4, GQT-2762, GQT-2761, GQT-2357, PPC3, PPC1, PPC2, NodGS, GQT-2613, GQT-2612, GQT-853, GQT-852, GSR 1, GSR2, GLN1.3, GLN1;4, GS2, GLN1;5, GQT-2600, GQT-2599, GQT-2598, GQT-2597, GQT-1246, PPDK, CSY1, CSY5, GQT-2323, ATCS, CSY2, CSY3